One subsystem of AGORA2 Streptococcus mutans TCI 145, a genome-scale metabolic model of Streptococcus mutans TCI 145, version 2.01: 14 reactions and 19 genes.

reaction | equation | compartment | EC | gene rule | PMID
ATP:Sedoheptulose 1-Phosphotransferase | Sedoheptulose + ATP ⇌ Sedoheptulose 1-phosphate + ADP + H+ | cytosol | 2.7.1.3 | K7A_RS0105065 | -
Phosphopentomutase | alpha-D-Ribose 1-phosphate ⇌ alpha-D-Ribose 5-phosphate | cytosol | 5.4.2.-, 5.4.2.2, 5.4.2.7 | K7A_RS0105525 or WP_002263210.1 | -
Phosphoribosylpyrophosphate Synthetase | ATP + alpha-D-Ribose 5-phosphate ⇌ AMP + H+ + 5-Phospho-alpha-D-ribose 1-diphosphate | cytosol | 2.7.6.1 | K7A_RS0100135 or K7A_RS0104710 | -
Ribose-5-Phosphate Isomerase | alpha-D-Ribose 5-phosphate ⇌ D-ribulose 5-phosphate(2-) | cytosol | 5.3.1.6 | K7A_RS0105530 or WP_002284292.1 | -
Ribulose 5-Phosphate 3-Epimerase | D-ribulose 5-phosphate(2-) ⇌ D-xylulose 5-phosphate(2-) | cytosol | 5.1.3.1 | (WP_002270334.1 or K7A_RS0101555) or (WP_002267185.1 or K7A_RS0106450) | -
Transketolase | alpha-D-Ribose 5-phosphate + D-xylulose 5-phosphate(2-) ⇌ Glyceraldehyde 3-phosphate + Sedoheptulose 7-phosphate | cytosol | 2.2.1.1 | K7A_RS0101260 or WP_002274399.1 | -
2-Deoxy-D-ribose-5-phosphate acetaldehyde-lyase | 2-deoxy-D-ribose 5-phosphate(2-) ⇌ Acetaldehyde + Glyceraldehyde 3-phosphate | cytosol | 4.1.2.4 | K7A_RS0105050 | -
Transaldolase | Glyceraldehyde 3-phosphate + Sedoheptulose 7-phosphate ⇌ D-Erythrose 4-phosphate + D-Fructose 6-phosphate | cytosol | 2.2.1.2 | K7A_RS0102195 or (I6L88_RS07820 or WP_002267740.1) | -
Sedoheptulose 1,7-bisphosphate D-glyceraldehyde-3-phosphate-lyase | Sedoheptulose 1,7-bisphosphate ⇌ Dihydroxyacetone phosphate + D-Erythrose 4-phosphate | cytosol | 4.1.2.13 | K7A_RS0100450 | -
Transketolase | D-Erythrose 4-phosphate + D-xylulose 5-phosphate(2-) ⇌ D-Fructose 6-phosphate + Glyceraldehyde 3-phosphate | cytosol | 2.2.1.1 | K7A_RS0101260 or WP_002274399.1 | -
ATPSedoheptulose 7-phosphate 1-phosphotransferase | ATP + Sedoheptulose 7-phosphate → ADP + H+ + Sedoheptulose 1,7-bisphosphate | cytosol | 2.7.1.11 | K7A_RS0105335 | -
Xylitol Dehydrogenase (D-Xyulose-Forming) | NAD+ + xylitol ⇌ H+ + NADH + D-xylulose | cytosol | 1.1.1.9 | - | -
Xylulokinase | ATP + D-xylulose → ADP + H+ + D-xylulose 5-phosphate(2-) | cytosol | 2.7.1.17 | - | -
2-Deoxy-D-Ribose 1-Phosphate 1, 5-Phosphomutase Ec:5.4.2.7 | 2-Deoxy-D-ribose 1-phosphate ⇌ 2-deoxy-D-ribose 5-phosphate(2-) | cytosol | 5.4.2.7 | K7A_RS0105525 or WP_002263210.1 | -

Genes: K7A_RS0105050, K7A_RS0100450, K7A_RS0105065, K7A_RS0105335, K7A_RS0105525, WP_002263210.1, K7A_RS0100135, K7A_RS0104710, WP_002270334.1, K7A_RS0101555, WP_002267185.1, K7A_RS0106450, K7A_RS0105530, WP_002284292.1, K7A_RS0102195, I6L88_RS07820, WP_002267740.1, K7A_RS0101260, WP_002274399.1

Subsystem: Pentose phosphate pathway